# Valine, leucine and isoleucine biosynthesis - Pseudomonas sp. NBB
KEGG pathway psnd00290
Organism: Pseudomonas sp. NBB (Prokaryotes > Bacteria > other Gammaproteobacteria > Pseudomonas)
The steps and any description are KEGG's general ones. This genome's genes are matched to them by orthology.
Only part of this genome's gene assignments is listed here.
Class: Metabolism > Amino acid metabolism

[Reactions]
Pyruvate => (S)-2-Acetolactate. (S)-2-Acetolactate + CO2 <=> 2 Pyruvate (R00226, EC 2.2.1.6). Catalysed by acetolactate synthase I/III small subunit: ilvN (NY023_23725).
2-Oxobutanoate => (S)-2-Aceto-2-hydroxybutanoate. Pyruvate + 2-Oxobutanoate <=> (S)-2-Aceto-2-hydroxybutanoate + CO2 (R08648, EC 2.2.1.6). Catalysed by acetolactate synthase I/III small subunit: ilvN.
L-Threonine => 2-Oxobutanoate. L-Threonine <=> 2-Oxobutanoate + Ammonia (R00996, EC 4.3.1.19). Catalysed by threonine dehydratase: eutB (NY023_03680), ilvA (NY023_15325), ilvA (NY023_26150).
(R)-2-Methylmalate => 2-Methylmaleate. (R)-2-Methylmalate <=> 2-Methylmaleate + H2O (R03896, EC 4.2.1.35). Catalysed by 3-isopropylmalate/(R)-2-methylmalate dehydratase small subunit: leuD (NY023_08210).
2-Methylmaleate => D-erythro-3-Methylmalate. 2-Methylmaleate + H2O <=> D-erythro-3-Methylmalate (R03898, EC 4.2.1.35). Catalysed by 3-isopropylmalate/(R)-2-methylmalate dehydratase small subunit: leuD.
D-erythro-3-Methylmalate => 2-Oxobutanoate. 2-Oxobutanoate + CO2 + NADH + H+ <=> D-erythro-3-Methylmalate + NAD+ (R00994, EC 1.1.1.85). Catalysed by 3-isopropylmalate dehydrogenase: leuB (NY023_08220).
alpha-Isopropylmalate <=> 2-Isopropylmaleate. alpha-Isopropylmalate <=> 2-Isopropylmaleate + H2O (R03968, EC 4.2.1.33). Catalysed by 3-isopropylmalate/(R)-2-methylmalate dehydratase small subunit: leuD.
(2R,3S)-3-Isopropylmalate <=> 2-Isopropylmaleate. (2R,3S)-3-Isopropylmalate <=> 2-Isopropylmaleate + H2O (R04001, EC 4.2.1.33). Catalysed by 3-isopropylmalate/(R)-2-methylmalate dehydratase small subunit: leuD.
(2R,3S)-3-Isopropylmalate <=> (2S)-2-Isopropyl-3-oxosuccinate. (2R,3S)-3-Isopropylmalate + NAD+ <=> (2S)-2-Isopropyl-3-oxosuccinate + NADH + H+ (R04426, EC 1.1.1.85). Catalysed by 3-isopropylmalate dehydrogenase: leuB.
3-Methyl-2-oxobutanoic acid => L-Valine. L-Valine + H2O + NAD+ <=> 3-Methyl-2-oxobutanoic acid + Ammonia + NADH + H+ (R01434, EC 1.4.1.9). Catalysed by leucine dehydrogenase: NY023_23290.
(S)-3-Methyl-2-oxopentanoic acid => L-Isoleucine. L-Isoleucine + NAD+ + H2O <=> (S)-3-Methyl-2-oxopentanoic acid + Ammonia + NADH + H+ (R02196, EC 1.4.1.9). Catalysed by leucine dehydrogenase: NY023_23290.
L-Leucine <=> 4-Methyl-2-oxopentanoate. L-Leucine + H2O + NAD+ <=> 4-Methyl-2-oxopentanoate + Ammonia + NADH + H+ (R01088, EC 1.4.1.9). Catalysed by leucine dehydrogenase: NY023_23290.

[Modules complete in this genome]
Isoleucine biosynthesis, threonine => 2-oxobutanoate => isoleucine (M00570)
